One subsystem of Escherichia_coli_K12_SEED_model (ErlonMendes/Engenharia-Quimica-MATLAB), a genome-scale metabolic model of Escherichia coli K-12: 6 reactions and 8 genes.

- L-Arginine + H+ => CO2 + Agmatine in the cytosol. L-Arginine carboxy-lyase (EC 4.1.1.19), encoded by (peg.2889) or (peg.4029).
- H2O + Agmatine <=> Urea + Putrescine in the cytosol. Agmatine amidinohydrolase (EC 3.5.3.11), encoded by peg.2888.
- Putrescine + S-Adenosylmethioninamine <=> H+ + 5-Methylthioadenosine + Spermidine in the cytosol. S-Adenosylmethioninamine:putrescine 3-aminopropyltransferase (EC 2.5.1.16), encoded by peg.121.
- H2O + 5-Methylthioadenosine <=> Adenine + 5-Methylthio-D-ribose in the cytosol. Methylthioadenosine methylthioribohydrolase (EC 3.2.2.9), encoded by peg.160.
- S-Adenosyl-L-methionine + H+ => CO2 + S-Adenosylmethioninamine in the cytosol. S-Adenosyl-L-methionine carboxy-lyase (EC 4.1.1.50), encoded by peg.120.
- Ornithine + H+ => CO2 + Putrescine in the cytosol. L-Ornithine carboxy-lyase (EC 4.1.1.17), encoded by (peg.2916) or (peg.683).

Subsystem: Polyamine Metabolism